One subsystem of AGORA2 Yersinia enterocolitica subsp enterocolitica 8081, a genome-scale metabolic model of Yersinia enterocolitica subsp enterocolitica 8081, version 2.01: 8 reactions and 7 genes.

- 2-Inosose -> D-2,3-Diketo 4-deoxy-epi-inositol + Water in the cytosol. 2-Inosose dehydratase (EC 4.2.1.44), encoded by g.26596.CDS.4214.
- D-2,3-Diketo 4-deoxy-epi-inositol + Water -> 2-deoxy-5-keto-D-gluconic acid + proton in the cytosol. D-2,3-Diketo 4-deoxy-epi-inositol dehydratase (EC 3.7.1), encoded by g.26596.CDS.4045.
- 5-Deoxy glucuronic acid <-> 2-deoxy-5-keto-D-gluconic acid in the cytosol. 5-deoxy-glucuronate isomerase (EC 5.3.1.-) (EC 5.3.1.30), encoded by g.26596.CDS.4156.
- ATP + 2-deoxy-5-keto-D-gluconic acid -> ADP + 6-phosphonato-5-dehydro-2-deoxy-D-gluconate(3-) + proton in the cytosol. 2-Deoxy-5-Keto-D-gluconate kinase (EC 2.7.1.92), encoded by g.26596.CDS.4287 and g.26596.CDS.4156.
- D-2,3-Diketo 4-deoxy-epi-inositol + Water -> 5-Deoxy glucuronic acid + proton in the cytosol. D-2,3-Dikety 4-deoxy-epi-inisitol dehydratase (EC 3.7.1.22), encoded by g.26596.CDS.4045 or g.26596.CDS.2294.
- Water + 1D-myo-inositol 1-phosphate(2-) -> myo-inositol + hydrogenphosphate in the cytosol. Myo-Inositol 1-Phosphatase (EC 3.1.3.25), encoded by g.26596.CDS.2248 or g.26596.CDS.1898.
- Water + 1D-myo-inositol 3-phosphate(2-) -> myo-inositol + hydrogenphosphate in the cytosol. Myo-Inositol 3-Phosphatase (EC 3.1.3.25), encoded by g.26596.CDS.2248 or g.26596.CDS.1898.
- Water + 1D-myo-inositol 4-phosphate(2-) -> myo-inositol + hydrogenphosphate in the cytosol. Myo-Inositol 4-Phosphatase (EC 3.1.3.25), encoded by g.26596.CDS.2248 or g.26596.CDS.1898.

Genes: g.26596.CDS.4214, g.26596.CDS.4156, g.26596.CDS.4287, g.26596.CDS.4045, g.26596.CDS.2294, g.26596.CDS.2248, g.26596.CDS.1898

Subsystem: Inositol phosphate metabolism